A KEGG organism pathway
Organism: Pseudomonas asgharzadehiana (Prokaryotes > Bacteria > other Gammaproteobacteria > Pseudomonas)
Projected from a reference pathway through KEGG orthologs, so not all of it need apply to this organism.

## Reaction sequence 1
1. Acetyl-[acyl-carrier protein] + Malonyl-[acyl-carrier protein] => Acetoacetyl-[acp]. Acetyl-[acyl-carrier protein] + Malonyl-[acyl-carrier protein] <=> Acetoacetyl-[acp] + CO2 + Acyl-carrier protein (R04355, EC 2.3.1.179, 2.3.1.41). Catalysed by 3-oxoacyl-[acyl-carrier-protein] synthase I: KSS96_03070, fabB (KSS96_09525), KSS96_15055; 3-oxoacyl-[acyl-carrier-protein] synthase II: KSS96_03055, fabF (KSS96_21765), KSS96_22720.
2. Acetoacetyl-[acp] => (3R)-3-Hydroxybutanoyl-[acyl-carrier protein]. (3R)-3-Hydroxybutanoyl-[acyl-carrier protein] + NADP+ <=> Acetoacetyl-[acp] + NADPH + H+ (R04533, EC 1.1.1.100). Catalysed by 3-oxoacyl-[acyl-carrier protein] reductase: fabG (KSS96_03060), KSS96_04065, KSS96_06065, KSS96_06070, KSS96_10185, KSS96_11765, KSS96_11905, KSS96_13490, KSS96_21495, fabG (KSS96_21775), KSS96_22735.
3. (3R)-3-Hydroxybutanoyl-[acyl-carrier protein] => But-2-enoyl-[acyl-carrier protein]. (3R)-3-Hydroxybutanoyl-[acyl-carrier protein] <=> But-2-enoyl-[acyl-carrier protein] + H2O (R04428, EC 4.2.1.59). Catalysed by 3-hydroxyacyl-[acyl-carrier protein] dehydratase / trans-2-decenoyl-[acyl-carrier protein] isomerase: fabA (KSS96_09530); 3-hydroxyacyl-[acyl-carrier-protein] dehydratase: fabZ (KSS96_07215).
4. But-2-enoyl-[acyl-carrier protein] => Butyryl-[acp]. Butyryl-[acp] + NAD+ <=> But-2-enoyl-[acyl-carrier protein] + NADH + H+ (R04429, EC 1.3.1.9). Catalysed by enoyl-[acyl-carrier protein] reductase / trans-2-enoyl-CoA reductase (NAD+): KSS96_08620.
5. Butyryl-[acp] + Malonyl-[acyl-carrier protein] => 3-Oxohexanoyl-[acp]. Butyryl-[acp] + Malonyl-[acyl-carrier protein] <=> 3-Oxohexanoyl-[acp] + CO2 + Acyl-carrier protein (R04952, EC 2.3.1.179, 2.3.1.41). Catalysed by 3-oxoacyl-[acyl-carrier-protein] synthase I: KSS96_03070, fabB, KSS96_15055; 3-oxoacyl-[acyl-carrier-protein] synthase II: KSS96_03055, fabF, KSS96_22720.
6. 3-Oxohexanoyl-[acp] => (3R)-3-Hydroxyhexanoyl-[acyl-carrier protein]. (3R)-3-Hydroxyhexanoyl-[acyl-carrier protein] + NADP+ <=> 3-Oxohexanoyl-[acp] + NADPH + H+ (R04953, EC 1.1.1.100). Catalysed by 3-oxoacyl-[acyl-carrier protein] reductase: fabG, KSS96_04065, KSS96_06065, KSS96_06070, KSS96_10185, KSS96_11765, KSS96_11905, KSS96_13490, KSS96_21495, KSS96_22735.
7. (3R)-3-Hydroxyhexanoyl-[acyl-carrier protein] => trans-Hex-2-enoyl-[acp]. (3R)-3-Hydroxyhexanoyl-[acyl-carrier protein] <=> trans-Hex-2-enoyl-[acp] + H2O (R04954, EC 4.2.1.59). Catalysed by 3-hydroxyacyl-[acyl-carrier protein] dehydratase / trans-2-decenoyl-[acyl-carrier protein] isomerase: fabA; 3-hydroxyacyl-[acyl-carrier-protein] dehydratase: fabZ.
8. trans-Hex-2-enoyl-[acp] => Hexanoyl-[acp]. Hexanoyl-[acp] + NAD+ <=> trans-Hex-2-enoyl-[acp] + NADH + H+ (R04955, EC 1.3.1.9). Catalysed by enoyl-[acyl-carrier protein] reductase / trans-2-enoyl-CoA reductase (NAD+): KSS96_08620.
9. Hexanoyl-[acp] + Malonyl-[acyl-carrier protein] => 3-Oxooctanoyl-[acp]. Hexanoyl-[acp] + Malonyl-[acyl-carrier protein] <=> 3-Oxooctanoyl-[acp] + CO2 + Acyl-carrier protein (R04957, EC 2.3.1.179, 2.3.1.41). Catalysed by 3-oxoacyl-[acyl-carrier-protein] synthase I: KSS96_03070, fabB, KSS96_15055; 3-oxoacyl-[acyl-carrier-protein] synthase II: KSS96_03055, fabF, KSS96_22720.
10. 3-Oxooctanoyl-[acp] => (3R)-3-Hydroxyoctanoyl-[acyl-carrier protein]. (3R)-3-Hydroxyoctanoyl-[acyl-carrier protein] + NADP+ <=> 3-Oxooctanoyl-[acp] + NADPH + H+ (R04536, EC 1.1.1.100). Catalysed by 3-oxoacyl-[acyl-carrier protein] reductase: fabG, KSS96_04065, KSS96_06065, KSS96_06070, KSS96_10185, KSS96_11765, KSS96_11905, KSS96_13490, KSS96_21495, KSS96_22735.
11. (3R)-3-Hydroxyoctanoyl-[acyl-carrier protein] => trans-Oct-2-enoyl-[acp]. (3R)-3-Hydroxyoctanoyl-[acyl-carrier protein] <=> trans-Oct-2-enoyl-[acp] + H2O (R04537, EC 4.2.1.59). Catalysed by 3-hydroxyacyl-[acyl-carrier protein] dehydratase / trans-2-decenoyl-[acyl-carrier protein] isomerase: fabA; 3-hydroxyacyl-[acyl-carrier-protein] dehydratase: fabZ.
12. trans-Oct-2-enoyl-[acp] => Octanoyl-[acp]. Octanoyl-[acp] + NAD+ <=> trans-Oct-2-enoyl-[acp] + NADH + H+ (R04958, EC 1.3.1.9). Catalysed by enoyl-[acyl-carrier protein] reductase / trans-2-enoyl-CoA reductase (NAD+): KSS96_08620.
13. Octanoyl-[acp] + Malonyl-[acyl-carrier protein] => 3-Oxodecanoyl-[acp]. Octanoyl-[acp] + Malonyl-[acyl-carrier protein] <=> 3-Oxodecanoyl-[acp] + CO2 + Acyl-carrier protein (R04960, EC 2.3.1.179, 2.3.1.41). Catalysed by 3-oxoacyl-[acyl-carrier-protein] synthase I: KSS96_03070, fabB, KSS96_15055; 3-oxoacyl-[acyl-carrier-protein] synthase II: KSS96_03055, fabF, KSS96_22720.
14. 3-Oxodecanoyl-[acp] => (3R)-3-Hydroxydecanoyl-[acyl-carrier protein]. (3R)-3-Hydroxydecanoyl-[acyl-carrier protein] + NADP+ <=> 3-Oxodecanoyl-[acp] + NADPH (R04534, EC 1.1.1.100). Catalysed by 3-oxoacyl-[acyl-carrier protein] reductase: fabG, KSS96_04065, KSS96_06065, KSS96_06070, KSS96_10185, KSS96_11765, KSS96_11905, KSS96_13490, KSS96_21495, KSS96_22735.
15. (3R)-3-Hydroxydecanoyl-[acyl-carrier protein] => trans-Dec-2-enoyl-[acp]. (3R)-3-Hydroxydecanoyl-[acyl-carrier protein] <=> trans-Dec-2-enoyl-[acp] + H2O (R04535, EC 4.2.1.59). Catalysed by 3-hydroxyacyl-[acyl-carrier protein] dehydratase / trans-2-decenoyl-[acyl-carrier protein] isomerase: fabA; 3-hydroxyacyl-[acyl-carrier-protein] dehydratase: fabZ.
16. trans-Dec-2-enoyl-[acp] => Decanoyl-[acp]. Decanoyl-[acp] + NAD+ <=> trans-Dec-2-enoyl-[acp] + NADH + H+ (R04961, EC 1.3.1.9). Catalysed by enoyl-[acyl-carrier protein] reductase / trans-2-enoyl-CoA reductase (NAD+): KSS96_08620.
17. Decanoyl-[acp] + Malonyl-[acyl-carrier protein] => 3-Oxododecanoyl-[acp]. Decanoyl-[acp] + Malonyl-[acyl-carrier protein] <=> 3-Oxododecanoyl-[acp] + CO2 + Acyl-carrier protein (R04963, EC 2.3.1.179, 2.3.1.41). Catalysed by 3-oxoacyl-[acyl-carrier-protein] synthase I: KSS96_03070, fabB, KSS96_15055; 3-oxoacyl-[acyl-carrier-protein] synthase II: KSS96_03055, fabF, KSS96_22720.
18. 3-Oxododecanoyl-[acp] => (3R)-3-Hydroxydodecanoyl-[acyl-carrier protein]. (3R)-3-Hydroxydodecanoyl-[acyl-carrier protein] + NADP+ <=> 3-Oxododecanoyl-[acp] + NADPH + H+ (R04964, EC 1.1.1.100). Catalysed by 3-oxoacyl-[acyl-carrier protein] reductase: fabG, KSS96_04065, KSS96_06065, KSS96_06070, KSS96_10185, KSS96_11765, KSS96_11905, KSS96_13490, KSS96_21495, KSS96_22735.
19. (3R)-3-Hydroxydodecanoyl-[acyl-carrier protein] => trans-Dodec-2-enoyl-[acp]. (3R)-3-Hydroxydodecanoyl-[acyl-carrier protein] <=> trans-Dodec-2-enoyl-[acp] + H2O (R04965, EC 4.2.1.59). Catalysed by 3-hydroxyacyl-[acyl-carrier protein] dehydratase / trans-2-decenoyl-[acyl-carrier protein] isomerase: fabA; 3-hydroxyacyl-[acyl-carrier-protein] dehydratase: fabZ.
20. trans-Dodec-2-enoyl-[acp] => Dodecanoyl-[acyl-carrier protein]. Dodecanoyl-[acyl-carrier protein] + NAD+ <=> trans-Dodec-2-enoyl-[acp] + NADH + H+ (R04724, EC 1.3.1.9). Catalysed by enoyl-[acyl-carrier protein] reductase / trans-2-enoyl-CoA reductase (NAD+): KSS96_08620.
21. Dodecanoyl-[acyl-carrier protein] + Malonyl-[acyl-carrier protein] => 3-Oxotetradecanoyl-[acp]. Dodecanoyl-[acyl-carrier protein] + Malonyl-[acyl-carrier protein] <=> 3-Oxotetradecanoyl-[acp] + CO2 + Acyl-carrier protein (R04726, EC 2.3.1.179, 2.3.1.41). Catalysed by 3-oxoacyl-[acyl-carrier-protein] synthase I: KSS96_03070, fabB, KSS96_15055; 3-oxoacyl-[acyl-carrier-protein] synthase II: KSS96_03055, fabF, KSS96_22720.
22. 3-Oxotetradecanoyl-[acp] => (3R)-3-Hydroxytetradecanoyl-[acyl-carrier protein]. (3R)-3-Hydroxytetradecanoyl-[acyl-carrier protein] + NADP+ <=> 3-Oxotetradecanoyl-[acp] + NADPH + H+ (R04566, EC 1.1.1.100). Catalysed by 3-oxoacyl-[acyl-carrier protein] reductase: fabG, KSS96_04065, KSS96_06065, KSS96_06070, KSS96_10185, KSS96_11765, KSS96_11905, KSS96_13490, KSS96_21495, KSS96_22735.
23. (3R)-3-Hydroxytetradecanoyl-[acyl-carrier protein] => trans-Tetradec-2-enoyl-[acp]. (3R)-3-Hydroxytetradecanoyl-[acyl-carrier protein] <=> trans-Tetradec-2-enoyl-[acp] + H2O (R04568, EC 4.2.1.59). Catalysed by 3-hydroxyacyl-[acyl-carrier protein] dehydratase / trans-2-decenoyl-[acyl-carrier protein] isomerase: fabA; 3-hydroxyacyl-[acyl-carrier-protein] dehydratase: fabZ.
24. trans-Tetradec-2-enoyl-[acp] => Tetradecanoyl-[acp]. Tetradecanoyl-[acp] + NAD+ <=> trans-Tetradec-2-enoyl-[acp] + NADH + H+ (R04966, EC 1.3.1.9). Catalysed by enoyl-[acyl-carrier protein] reductase / trans-2-enoyl-CoA reductase (NAD+): KSS96_08620.
25. Tetradecanoyl-[acp] + Malonyl-[acyl-carrier protein] => 3-Oxohexadecanoyl-[acp]. Tetradecanoyl-[acp] + Malonyl-[acyl-carrier protein] <=> 3-Oxohexadecanoyl-[acp] + CO2 + Acyl-carrier protein (R04968, EC 2.3.1.179, 2.3.1.41). Catalysed by 3-oxoacyl-[acyl-carrier-protein] synthase I: KSS96_03070, fabB, KSS96_15055; 3-oxoacyl-[acyl-carrier-protein] synthase II: KSS96_03055, fabF, KSS96_22720.
26. 3-Oxohexadecanoyl-[acp] => (3R)-3-Hydroxypalmitoyl-[acyl-carrier protein]. (3R)-3-Hydroxypalmitoyl-[acyl-carrier protein] + NADP+ <=> 3-Oxohexadecanoyl-[acp] + NADPH + H+ (R04543, EC 1.1.1.100). Catalysed by 3-oxoacyl-[acyl-carrier protein] reductase: fabG, KSS96_04065, KSS96_06065, KSS96_06070, KSS96_10185, KSS96_11765, KSS96_11905, KSS96_13490, KSS96_21495, KSS96_22735.
27. (3R)-3-Hydroxypalmitoyl-[acyl-carrier protein] => trans-Hexadec-2-enoyl-[acp]. (3R)-3-Hydroxypalmitoyl-[acyl-carrier protein] <=> trans-Hexadec-2-enoyl-[acp] + H2O (R04544, EC 4.2.1.59). Catalysed by 3-hydroxyacyl-[acyl-carrier protein] dehydratase / trans-2-decenoyl-[acyl-carrier protein] isomerase: fabA; 3-hydroxyacyl-[acyl-carrier-protein] dehydratase: fabZ.
28. trans-Hexadec-2-enoyl-[acp] => Hexadecanoyl-[acp]. Hexadecanoyl-[acp] + NAD+ <=> trans-Hexadec-2-enoyl-[acp] + NADH + H+ (R04969, EC 1.3.1.9). Catalysed by enoyl-[acyl-carrier protein] reductase / trans-2-enoyl-CoA reductase (NAD+): KSS96_08620.

## Reaction sequence 2 (genes listed for only part of it)
1. Palmitoyl-CoA => trans-Hexadec-2-enoyl-CoA. Palmitoyl-CoA + FAD <=> trans-Hexadec-2-enoyl-CoA + FADH2 (R01279, EC 1.3.8.7, 1.3.8.8, 1.3.99.-). Catalysed by acyl-CoA dehydrogenase: KSS96_18110; long-chain-acyl-CoA dehydrogenase: KSS96_05010; acyl-CoA dehydrogenase: KSS96_09695, KSS96_13485.
2. trans-Hexadec-2-enoyl-CoA <=> (S)-3-Hydroxyhexadecanoyl-CoA. (S)-3-Hydroxyhexadecanoyl-CoA <=> trans-Hexadec-2-enoyl-CoA + H2O (R04738, EC 4.2.1.17). Catalysed by enoyl-CoA hydratase: KSS96_11070, KSS96_15185; 3-hydroxyacyl-CoA dehydrogenase / enoyl-CoA hydratase / 3-hydroxybutyryl-CoA epimerase: KSS96_21540; 3-hydroxyacyl-CoA dehydrogenase / enoyl-CoA hydratase / 3-hydroxybutyryl-CoA epimerase / enoyl-CoA isomerase: fadB (KSS96_08395).
3. (S)-3-Hydroxyhexadecanoyl-CoA <=> 3-Oxopalmitoyl-CoA. (S)-3-Hydroxyhexadecanoyl-CoA + NAD+ <=> 3-Oxopalmitoyl-CoA + NADH + H+ (R04737, EC 1.1.1.35). Catalysed by 3-hydroxyacyl-CoA dehydrogenase / enoyl-CoA hydratase / 3-hydroxybutyryl-CoA epimerase: KSS96_21540; 3-hydroxyacyl-CoA dehydrogenase / enoyl-CoA hydratase / 3-hydroxybutyryl-CoA epimerase / enoyl-CoA isomerase: fadB.
4. 3-Oxopalmitoyl-CoA <=> Tetradecanoyl-CoA + Acetyl-CoA. Tetradecanoyl-CoA + Acetyl-CoA <=> CoA + 3-Oxopalmitoyl-CoA (R03991, EC 2.3.1.16). Catalysed by acetyl-CoA acyltransferase: fadA (KSS96_08400), KSS96_19935.
5. Tetradecanoyl-CoA => trans-Tetradec-2-enoyl-CoA. Tetradecanoyl-CoA + FAD <=> trans-Tetradec-2-enoyl-CoA + FADH2 (R03990, EC 1.3.8.7, 1.3.8.8, 1.3.99.-). Catalysed by acyl-CoA dehydrogenase: KSS96_18110; long-chain-acyl-CoA dehydrogenase: KSS96_05010; acyl-CoA dehydrogenase: KSS96_09695, KSS96_13485.
6. trans-Tetradec-2-enoyl-CoA <=> (S)-3-Hydroxytetradecanoyl-CoA. (S)-3-Hydroxytetradecanoyl-CoA <=> trans-Tetradec-2-enoyl-CoA + H2O (R04740, EC 4.2.1.17). Catalysed by enoyl-CoA hydratase: KSS96_11070, KSS96_15185; 3-hydroxyacyl-CoA dehydrogenase / enoyl-CoA hydratase / 3-hydroxybutyryl-CoA epimerase: KSS96_21540; 3-hydroxyacyl-CoA dehydrogenase / enoyl-CoA hydratase / 3-hydroxybutyryl-CoA epimerase / enoyl-CoA isomerase: fadB.
7. (S)-3-Hydroxytetradecanoyl-CoA <=> 3-Oxotetradecanoyl-CoA. (S)-3-Hydroxytetradecanoyl-CoA + NAD+ <=> 3-Oxotetradecanoyl-CoA + NADH (R04739, EC 1.1.1.35). Catalysed by 3-hydroxyacyl-CoA dehydrogenase / enoyl-CoA hydratase / 3-hydroxybutyryl-CoA epimerase: KSS96_21540; 3-hydroxyacyl-CoA dehydrogenase / enoyl-CoA hydratase / 3-hydroxybutyryl-CoA epimerase / enoyl-CoA isomerase: fadB.
8. 3-Oxotetradecanoyl-CoA <=> Lauroyl-CoA + Acetyl-CoA. Lauroyl-CoA + Acetyl-CoA <=> CoA + 3-Oxotetradecanoyl-CoA (R03858, EC 2.3.1.16). Catalysed by acetyl-CoA acyltransferase: fadA, KSS96_19935.
9. Lauroyl-CoA => 2-trans-Dodecenoyl-CoA. Lauroyl-CoA + FAD <=> 2-trans-Dodecenoyl-CoA + FADH2 (R03857, EC 1.3.8.7, 1.3.8.8, 1.3.99.-). Catalysed by acyl-CoA dehydrogenase: KSS96_18110; long-chain-acyl-CoA dehydrogenase: KSS96_05010; acyl-CoA dehydrogenase: KSS96_09695, KSS96_13485.
10. 2-trans-Dodecenoyl-CoA <=> (S)-3-Hydroxydodecanoyl-CoA. (S)-3-Hydroxydodecanoyl-CoA <=> 2-trans-Dodecenoyl-CoA + H2O (R04170, EC 4.2.1.17). Catalysed by enoyl-CoA hydratase: KSS96_11070, KSS96_15185; 3-hydroxyacyl-CoA dehydrogenase / enoyl-CoA hydratase / 3-hydroxybutyryl-CoA epimerase: KSS96_21540; 3-hydroxyacyl-CoA dehydrogenase / enoyl-CoA hydratase / 3-hydroxybutyryl-CoA epimerase / enoyl-CoA isomerase: fadB.
11. (S)-3-Hydroxydodecanoyl-CoA <=> 3-Oxododecanoyl-CoA. (S)-3-Hydroxydodecanoyl-CoA + NAD+ <=> 3-Oxododecanoyl-CoA + NADH + H+ (R04741, EC 1.1.1.35). Catalysed by 3-hydroxyacyl-CoA dehydrogenase / enoyl-CoA hydratase / 3-hydroxybutyryl-CoA epimerase: KSS96_21540; 3-hydroxyacyl-CoA dehydrogenase / enoyl-CoA hydratase / 3-hydroxybutyryl-CoA epimerase / enoyl-CoA isomerase: fadB.
12. 3-Oxododecanoyl-CoA <=> Decanoyl-CoA + Acetyl-CoA. Decanoyl-CoA + Acetyl-CoA <=> CoA + 3-Oxododecanoyl-CoA (R04742, EC 2.3.1.16). Catalysed by acetyl-CoA acyltransferase: fadA, KSS96_19935.
13. Decanoyl-CoA => trans-Dec-2-enoyl-CoA. Decanoyl-CoA + FAD <=> trans-Dec-2-enoyl-CoA + FADH2 (R04754, EC 1.3.8.7, 1.3.8.8, 1.3.99.-). Catalysed by acyl-CoA dehydrogenase: KSS96_18110; long-chain-acyl-CoA dehydrogenase: KSS96_05010; acyl-CoA dehydrogenase: KSS96_09695, KSS96_13485.
14. trans-Dec-2-enoyl-CoA <=> (S)-Hydroxydecanoyl-CoA. (S)-Hydroxydecanoyl-CoA <=> trans-Dec-2-enoyl-CoA + H2O (R04744, EC 4.2.1.17). Catalysed by enoyl-CoA hydratase: KSS96_11070, KSS96_15185; 3-hydroxyacyl-CoA dehydrogenase / enoyl-CoA hydratase / 3-hydroxybutyryl-CoA epimerase: KSS96_21540; 3-hydroxyacyl-CoA dehydrogenase / enoyl-CoA hydratase / 3-hydroxybutyryl-CoA epimerase / enoyl-CoA isomerase: fadB.
15. (S)-Hydroxydecanoyl-CoA <=> 3-Oxodecanoyl-CoA. Reaction R04743. No gene is listed for this step.
16. 3-Oxodecanoyl-CoA <=> Octanoyl-CoA + Acetyl-CoA. Octanoyl-CoA + Acetyl-CoA <=> CoA + 3-Oxodecanoyl-CoA (R03778, EC 2.3.1.16). Catalysed by acetyl-CoA acyltransferase: fadA, KSS96_19935.
17. Octanoyl-CoA => trans-Oct-2-enoyl-CoA. Octanoyl-CoA + FAD <=> trans-Oct-2-enoyl-CoA + FADH2 (R03777, EC 1.3.8.7, 1.3.8.8, 1.3.99.-). Catalysed by acyl-CoA dehydrogenase: KSS96_18110; long-chain-acyl-CoA dehydrogenase: KSS96_05010; acyl-CoA dehydrogenase: KSS96_09695, KSS96_13485.
18. trans-Oct-2-enoyl-CoA <=> (S)-3-Hydroxyoctanoyl-CoA. (S)-3-Hydroxyoctanoyl-CoA <=> trans-Oct-2-enoyl-CoA + H2O (R04746, EC 4.2.1.17). Catalysed by enoyl-CoA hydratase: KSS96_11070, KSS96_15185; 3-hydroxyacyl-CoA dehydrogenase / enoyl-CoA hydratase / 3-hydroxybutyryl-CoA epimerase: KSS96_21540; 3-hydroxyacyl-CoA dehydrogenase / enoyl-CoA hydratase / 3-hydroxybutyryl-CoA epimerase / enoyl-CoA isomerase: fadB.
19. (S)-3-Hydroxyoctanoyl-CoA <=> 3-Oxooctanoyl-CoA. (S)-3-Hydroxyoctanoyl-CoA + NAD+ <=> 3-Oxooctanoyl-CoA + NADH + H+ (R04745, EC 1.1.1.35). Catalysed by 3-hydroxyacyl-CoA dehydrogenase / enoyl-CoA hydratase / 3-hydroxybutyryl-CoA epimerase: KSS96_21540; 3-hydroxyacyl-CoA dehydrogenase / enoyl-CoA hydratase / 3-hydroxybutyryl-CoA epimerase / enoyl-CoA isomerase: fadB.
20. 3-Oxooctanoyl-CoA <=> Hexanoyl-CoA + Acetyl-CoA. Hexanoyl-CoA + Acetyl-CoA <=> CoA + 3-Oxooctanoyl-CoA (R04747, EC 2.3.1.16). Catalysed by acetyl-CoA acyltransferase: fadA, KSS96_19935.
21. Hexanoyl-CoA => trans-Hex-2-enoyl-CoA. Hexanoyl-CoA + FAD <=> trans-Hex-2-enoyl-CoA + FADH2 (R04751, EC 1.3.8.1, 1.3.8.7, 1.3.8.8, 1.3.99.-). Catalysed by butyryl-CoA dehydrogenase: KSS96_15190; acyl-CoA dehydrogenase: KSS96_18110; long-chain-acyl-CoA dehydrogenase: KSS96_05010; acyl-CoA dehydrogenase: KSS96_09695, KSS96_13485.
22. trans-Hex-2-enoyl-CoA <=> (S)-Hydroxyhexanoyl-CoA. (S)-Hydroxyhexanoyl-CoA <=> trans-Hex-2-enoyl-CoA + H2O (R04749, EC 4.2.1.17). Catalysed by enoyl-CoA hydratase: KSS96_11070, KSS96_15185; 3-hydroxyacyl-CoA dehydrogenase / enoyl-CoA hydratase / 3-hydroxybutyryl-CoA epimerase: KSS96_21540; 3-hydroxyacyl-CoA dehydrogenase / enoyl-CoA hydratase / 3-hydroxybutyryl-CoA epimerase / enoyl-CoA isomerase: fadB.
23. (S)-Hydroxyhexanoyl-CoA <=> 3-Oxohexanoyl-CoA. (S)-Hydroxyhexanoyl-CoA + NAD+ <=> 3-Oxohexanoyl-CoA + NADH + H+ (R04748, EC 1.1.1.35). Catalysed by 3-hydroxyacyl-CoA dehydrogenase / enoyl-CoA hydratase / 3-hydroxybutyryl-CoA epimerase: KSS96_21540; 3-hydroxyacyl-CoA dehydrogenase / enoyl-CoA hydratase / 3-hydroxybutyryl-CoA epimerase / enoyl-CoA isomerase: fadB.
24. 3-Oxohexanoyl-CoA <=> Butanoyl-CoA + Acetyl-CoA. Acetyl-CoA + Butanoyl-CoA <=> CoA + 3-Oxohexanoyl-CoA (R01177, EC 2.3.1.16, 2.3.1.9). Catalysed by acetyl-CoA C-acetyltransferase: KSS96_04070, KSS96_10465, KSS96_11130, KSS96_11850, KSS96_13500, KSS96_15195, KSS96_21545; acetyl-CoA acyltransferase: fadA, KSS96_19935.
25. Butanoyl-CoA <=> Crotonoyl-CoA. Butanoyl-CoA + FAD <=> FADH2 + Crotonoyl-CoA (R01175, EC 1.3.8.1, 1.3.8.7, 1.3.99.-). Catalysed by butyryl-CoA dehydrogenase: KSS96_15190; acyl-CoA dehydrogenase: KSS96_18110; acyl-CoA dehydrogenase: KSS96_09695, KSS96_13485.
26. Crotonoyl-CoA <=> (S)-3-Hydroxybutanoyl-CoA. (S)-3-Hydroxybutanoyl-CoA <=> Crotonoyl-CoA + H2O (R03026, EC 4.2.1.17). Catalysed by enoyl-CoA hydratase: KSS96_11070, KSS96_15185; 3-hydroxyacyl-CoA dehydrogenase / enoyl-CoA hydratase / 3-hydroxybutyryl-CoA epimerase: KSS96_21540; 3-hydroxyacyl-CoA dehydrogenase / enoyl-CoA hydratase / 3-hydroxybutyryl-CoA epimerase / enoyl-CoA isomerase: fadB.
27. (S)-3-Hydroxybutanoyl-CoA <=> Acetoacetyl-CoA. (S)-3-Hydroxybutanoyl-CoA + NAD+ <=> Acetoacetyl-CoA + NADH + H+ (R01975, EC 1.1.1.35). Catalysed by 3-hydroxyacyl-CoA dehydrogenase / enoyl-CoA hydratase / 3-hydroxybutyryl-CoA epimerase: KSS96_21540; 3-hydroxyacyl-CoA dehydrogenase / enoyl-CoA hydratase / 3-hydroxybutyryl-CoA epimerase / enoyl-CoA isomerase: fadB.
28. Acetoacetyl-CoA <=> Acetyl-CoA. 2 Acetyl-CoA <=> CoA + Acetoacetyl-CoA (R00238, EC 2.3.1.16, 2.3.1.9). Catalysed by acetyl-CoA C-acetyltransferase: KSS96_04070, KSS96_10465, KSS96_11130, KSS96_11850, KSS96_13500, KSS96_15195, KSS96_21545; acetyl-CoA acyltransferase: fadA, KSS96_19935.

## Reaction sequence 3 (genes listed for only part of it)
1. Acetyl-CoA => Malonyl-CoA. ATP + Acetyl-CoA + HCO3- <=> ADP + Orthophosphate + Malonyl-CoA (R00742, EC 6.4.1.2). Catalysed by acetyl-CoA carboxylase, biotin carboxylase subunit: accC (KSS96_03975); acetyl-CoA carboxylase carboxyl transferase subunit alpha: KSS96_07240; acetyl-CoA carboxylase carboxyl transferase subunit beta: accD (KSS96_19270); acetyl-CoA carboxylase biotin carboxyl carrier protein: accB (KSS96_03980).
2. Malonyl-CoA => Malonyl-[acyl-carrier protein]. Malonyl-CoA + Acyl-carrier protein <=> CoA + Malonyl-[acyl-carrier protein] (R01626, EC 2.3.1.39). Catalysed by [acyl-carrier-protein] S-malonyltransferase: fabD (KSS96_21780).
3. From the substrate of step 1: Acetyl-CoA => Acetyl-[acyl-carrier protein]. Reaction R01624. No gene is listed for this step.
4. Acetyl-[acyl-carrier protein] + Malonyl-[acyl-carrier protein] => Acetoacetyl-[acp]. Reaction R04355 (KSS96_03070, fabB, KSS96_15055, KSS96_03055, fabF, KSS96_22720), as in step 1 of reaction sequence 1.
Alternative to steps 3-4: Acetyl-CoA + Malonyl-[acyl-carrier protein] => Acetoacetyl-[acp]. Acetyl-CoA + Malonyl-[acyl-carrier protein] <=> Acetoacetyl-[acp] + CoA + CO2 (R10707, EC 2.3.1.180). Catalysed by 3-oxoacyl-[acyl-carrier-protein] synthase III: KSS96_20565.

## Further reactions
Hexadecanoic acid => Palmitoyl-CoA. ATP + Hexadecanoic acid + CoA <=> AMP + Palmitoyl-CoA + Diphosphate (R01280, EC 6.2.1.3). Catalysed by long-chain-fatty-acid---CoA ligase: KSS96_09565, KSS96_13505, fadD1 (KSS96_22375), fadD2 (KSS96_22380).
Hexadecanoyl-[acp] => 3-Oxostearoyl-[acp]. Hexadecanoyl-[acp] + Malonyl-[acyl-carrier protein] <=> 3-Oxostearoyl-[acp] + Acyl-carrier protein + CO2 (R07762, EC 2.3.1.179, 2.3.1.41). Catalysed by 3-oxoacyl-[acyl-carrier-protein] synthase I: KSS96_03070, fabB, KSS96_15055; 3-oxoacyl-[acyl-carrier-protein] synthase II: KSS96_03055, fabF, KSS96_22720.
3-Oxostearoyl-[acp] => (3R)-3-Hydroxyoctadecanoyl-[acyl-carrier protein]. 3-Oxostearoyl-[acp] + NADPH + H+ <=> (3R)-3-Hydroxyoctadecanoyl-[acyl-carrier protein] + NADP+ (R07763, EC 1.1.1.100). Catalysed by 3-oxoacyl-[acyl-carrier protein] reductase: fabG, KSS96_04065, KSS96_06065, KSS96_06070, KSS96_10185, KSS96_11765, KSS96_11905, KSS96_13490, KSS96_21495, KSS96_22735.
(3R)-3-Hydroxyoctadecanoyl-[acyl-carrier protein] => (2E)-Octadecenoyl-[acp]. (3R)-3-Hydroxyoctadecanoyl-[acyl-carrier protein] <=> (2E)-Octadecenoyl-[acp] + H2O (R07764, EC 2.3.1.-, 4.2.1.-). Catalysed by 3-hydroxyacyl-[acyl-carrier-protein] dehydratase: fabZ.
Links Stearoyl-CoA and Oleoyl-CoA. Stearoyl-CoA + 2 Ferrocytochrome b5 + Oxygen + 2 H+ <=> Oleoyl-CoA + 2 Ferricytochrome b5 + 2 H2O (R02222, EC 1.14.19.1). Catalysed by stearoyl-CoA desaturase (Delta-9 desaturase): KSS96_01770.

The pathway described above: Fatty acid metabolism - Pseudomonas asgharzadehiana
KEGG pathway pasg01212
Class: Pathway map

## Modules complete in this genome
beta-Oxidation, acyl-CoA synthesis (M00086)
Fatty acid biosynthesis, initiation (M00082)
Fatty acid biosynthesis, elongation (M00083)
beta-Oxidation (M00087)
